One subsystem of Aedes_orthofinder_Recon3D (natJimenez/eukaryo_methods), a genome-scale metabolic model of Homo sapiens: 5 reactions and 4 genes.
The model file names no subsystems; reactions are grouped by the subsystem or pathway that their identifiers have in BiGG, VMH, KEGG or MetaCyc, so a group may be only a fragment of its pathway.

reaction | equation | compartment | EC | gene rule | PMID
Catalase | 2 Hydrogen peroxide -> 2 H2O + O2 | mitochondria | 1.11.1.21, 1.11.1.6 | 5577893 | -
Superoxide dismutase | 2 H+ + 2 Superoxide anion -> Hydrogen peroxide + O2 | cytosol | 1.15.1.1 | 5573744 | -
Superoxide dismutase | 2 H+ + 2 Superoxide anion -> Hydrogen peroxide + O2 | mitochondria | 1.15.1.1 | 110681315 and 5565487 | -
Superoxide dismutase, nuclear | 2 H+ + 2 Superoxide anion -> Hydrogen peroxide + O2 | nucleus | 1.15.1.1 | 5573744 | -
Superoxide dismutase, peroxisome | 2 H+ + 2 Superoxide anion -> Hydrogen peroxide + O2 | peroxisome/glyoxysome | 1.15.1.1 | 5573744 | -

Genes: 5577893, 5573744, 110681315, 5565487

Subsystem: ROS Detoxification